One subsystem of 2014_06_19_bad_fd_off (marichards/methanococcus), a genome-scale metabolic model of an organism or community that the file does not name: 9 reactions and 5 genes.
The model file names no subsystems; reactions are grouped by the subsystem or pathway that their identifiers have in BiGG, VMH, KEGG or MetaCyc, so a group may be only a fragment of its pathway.

1. rxn03012, EC 3.5.99.-
   L-2-Amino-6-oxopimelate => H + H2O + tetrahydrodipicolinate  (cytosol)

2. Acetyl-CoA:L-2,3,4,5-tetrahydrodipicolinate N2-acetyltransferase, EC 2.3.1.89
   Acetyl-CoA + H2O + tetrahydrodipicolinate => CoA + L-2-Acetamido-6-oxopimelate  (cytosol)
   Genes: mmp0350

3. Acetyl-L,L-diaminopimelate aminotransferase, EC 2.6.1.-
   L-Glutamate + L-2-Acetamido-6-oxopimelate => 2-Oxoglutarate + N-acetyl-LL-2_6-diaminopimelate  (cytosol)
   Genes: mmp1072

4. N6-Acetyl-LL-2,6-diaminoheptanedioate amidohydrolase, EC 3.5.1.47
   H2O + N-acetyl-LL-2_6-diaminopimelate => Acetate + LL-2_6-Diaminopimelate  (cytosol)

5. LL-2,6-Diaminoheptanedioate 2-epimerase, EC 5.1.1.7
   LL-2_6-Diaminopimelate <=> meso-2_6-Diaminopimelate  (cytosol)
   Genes: mmp0917

6. meso-2,6-Diaminoheptanedioate carboxy-lyase, EC 4.1.1.20
   H + meso-2_6-Diaminopimelate => CO2 + L-Lysine  (cytosol)
   Genes: mmp1200

7. UDP-N-acetylmuramoyl-L-alanyl-D-glutamate:meso-2,6-, EC 6.3.2.13
   ATP + meso-2_6-Diaminopimelate + UDP-N-acetylmuramoyl-L-alanyl-D-glutamate => H + Phosphate + ADP + UDP-N-acetylmuramoyl-L-alanyl-D-gamma-glutamyl-meso-2-6-diaminopimelate  (cytosol)

8. UDP-N-acetylmuramoyl-L-alanyl-D-glutamyl-meso-2,6-, EC 6.3.2.10, 6.3.2.15
   ATP + UDP-N-acetylmuramoyl-L-alanyl-D-gamma-glutamyl-meso-2-6-diaminopimelate + Ala-Ala => H + Phosphate + ADP + UDP-N-acetylmuramoyl-L-alanyl-D-glutamyl-6-carboxy-L-lysyl-D-alanyl-_D-alanine  (cytosol)

9. 2,3,4,5-Tetrahydrodipicolinate:NADP+ oxidoreductase, EC 1.3.1.26
   H + NADPH + Dihydrodipicolinate => NADP + tetrahydrodipicolinate  (cytosol)
   Genes: mmp0923

Genes: mmp0917, mmp1200, mmp0350, mmp1072, mmp0923

Subsystem: Lysine biosynthesis